Nucleotide interconversion in Staphylococcus aureus O11
Subsystem of AGORA2 Staphylococcus aureus O11, a genome-scale metabolic model of Staphylococcus aureus O11, version 2.01. It holds 67 reactions and 30 genes.

1. 2,3-Cyclic UMP 3-nucleotidohydrolase, EC 3.1.4.16
   2,3-cyclic UMP(1-) + H2O -> 3-UMP(2-) + H+  (cytosol)
   Genes: SaO11_00102 or SaO11_00911

2. 2,3-Cyclic CMP 3-nucleotidohydrolase, EC 3.1.4.16
   2,3-Cyclic CMP + H2O -> 3-cmp + H+  (cytosol)
   Genes: SaO11_00102 or SaO11_00911

3. 2,3-Cyclic AMP 3-nucleotidohydrolase, EC 3.1.4.16
   2,3-Cyclic AMP + H2O -> 3-AMP(2-) + H+  (cytosol)
   Genes: SaO11_00102 or SaO11_00911

4. 2,3-Cyclic GMP 3-nucleotidohydrolase, EC 3.1.4.16
   2,3-Cyclic GMP + H2O -> 3-GMP + H+  (cytosol)
   Genes: SaO11_00102 or SaO11_00911

5. Adenylate Kinase, EC 2.7.4.3
   AMP + ATP <-> 2 ADP  (cytosol)
   Genes: 948561.3.1179_17.peg

6. adenylate kinase (Inorganic triphosphate), EC 2.7.4.3
   AMP + triphosphate(5-) <-> ADP + Diphosphate  (cytosol)
   Genes: SaO11_02030

7. Adentylate Kinase (GTP), EC 2.7.4.10, 2.7.4.4
   AMP + GTP <-> ADP + GDP  (cytosol)
   Genes: 948561.3.1179_17.peg

8. Adenylate Cyclase, EC 4.6.1.1
   ATP -> 3,5-cyclic AMP(1-) + Diphosphate  (cytosol)
   Genes: SaO11_00890 or SaO11_00890

9. ADPribose Diphosphatase, EC 3.6.1.13
   ADPribose + H2O -> AMP + 2 H+ + alpha-D-Ribose 5-phosphate  (cytosol)
   Genes: SaO11_01368

10. 3, 5-Bisphosphate Nucleotidase, EC 3.1.3.7, 3.1.3.97
   H2O + adenosine 3,5-bismonophosphate(4-) -> AMP + phosphate  (cytosol)

11. ATPcytidine 5-Phosphotransferase, EC 2.7.1.213, 2.7.1.48
   ATP + Cytidine -> ADP + CMP + H+  (cytosol)
   Genes: SaO11_01474

12. cytidine kinase (GTP), EC 2.7.1.213, 2.7.1.48
   Cytidine + GTP -> CMP + GDP + H+  (cytosol)
   Genes: SaO11_01474

13. Cytidylate Kinase (CMP), EC 2.7.4.14, 2.7.4.25
   ATP + CMP <-> ADP + CDP  (cytosol)
   Genes: SaO11_01350

14. adenylate kinase (CTP)
   AMP + CTP <-> ADP + CDP  (cytosol)
   Genes: 948561.3.1179_17.peg

15. Nucleoside-Diphosphate Kinase (ATP:CDP), EC 2.7.4.6
   ATP + CDP <-> ADP + CTP  (cytosol)
   Genes: SaO11_01342

16. ribonucleoside-triphosphate reductase (CTP), EC 1.17.4.2
   CTP + Reduced thioredoxin -> dCTP + H2O + Oxidized thioredoxin  (cytosol)
   Genes: SaO11_02394

17. adenylate kinase (dCTP)
   AMP + dCTP <-> ADP + dCDP  (cytosol)
   Genes: 948561.3.1179_17.peg

18. Cytidylate Kinase (dCMP), EC 2.7.4.13, 2.7.4.14, 2.7.4.25
   ATP + dCMP <-> ADP + dCDP  (cytosol)
   Genes: SaO11_01350

19. Nucleoside-Diphosphate Kinase (ATP:dCDP), EC 2.7.4.6
   ATP + dCDP <-> ADP + dCTP  (cytosol)
   Genes: SaO11_01342

20. Ribonucleoside-Diphosphate Reductase (CDP), EC 1.17.4.1
   CDP + Reduced thioredoxin -> dCDP + H2O + Oxidized thioredoxin  (cytosol)
   Genes: SaO11_00706 and SaO11_00707 and SaO11_00708

21. Deoxyuridine Kinase (ATP:Deoxyuridine), EC 2.7.1.145, 2.7.1.21
   ATP + Deoxyuridine -> ADP + dUMP + H+  (cytosol)
   Genes: SaO11_01927

22. Thymidylate Synthase, EC 2.1.1.45
   dUMP + 5,10-Methylenetetrahydrofolate -> 7,8-Dihydrofolate + dTMP  (cytosol)
   Genes: 948561.3.2557_20.peg

23. DTMP Kinase, EC 2.7.4.12, 2.7.4.13, 2.7.4.9
   ATP + dTMP -> ADP + dTDP  (cytosol)
   Genes: SaO11_00462

24. adenylate kinase (dTTP)
   AMP + dTTP <-> ADP + dTDP  (cytosol)
   Genes: 948561.3.1179_17.peg

25. Nucleoside-Diphosphate Kinase (ATP:dTDP), EC 2.7.4.6
   ATP + dTDP <-> ADP + dTTP  (cytosol)
   Genes: SaO11_01342

26. Deoxyuridine Phosphorylase, EC 2.4.2.1, 2.4.2.2, 2.4.2.3, 2.4.2.4
   Deoxyuridine + phosphate <-> 2-Deoxy-D-ribose 1-phosphate + uracil  (cytosol)
   Genes: (SaO11_00095 or SaO11_01946) or SaO11_01944

27. Inosine hydrolase, EC 3.2.2.8
   H2O + Inosine -> Hypoxanthine + D-ribose  (cytosol)
   Genes: SaO11_00188

28. Nucleoside-Diphosphate Kinase (ATP:GDP), EC 2.7.4.6
   ATP + GDP <-> ADP + GTP  (cytosol)
   Genes: SaO11_01342

29. Nucleoside-Diphosphate Kinase (ATP:UDP), EC 2.7.4.6
   ATP + UDP <-> ADP + UTP  (cytosol)
   Genes: 948561.3.1591_16.peg

30. CTP Synthase (NH3), EC 6.3.4.2
   ATP + Ammonium + UTP -> ADP + CTP + 2 H+ + phosphate  (cytosol)
   Genes: SaO11_01935

31. UTPcytidine 5-phosphotransferase, EC 2.7.1.48
   Cytidine + UTP -> CMP + H+ + UDP  (cytosol)
   Genes: SaO11_01474

32. ribonucleoside-triphosphate reductase (UTP), EC 1.17.4.2
   Reduced thioredoxin + UTP -> dUTP + H2O + Oxidized thioredoxin  (cytosol)
   Genes: SaO11_02394

33. adenylate kinase (dUTP)
   AMP + dUTP <-> ADP + dUDP  (cytosol)
   Genes: 948561.3.1179_17.peg

34. Nucleoside-Diphosphate Kinase (ATP:dUDP), EC 2.7.4.6
   ATP + dUDP <-> ADP + dUTP  (cytosol)
   Genes: SaO11_01342

35. Uridine triphosphate:AMP phosphotransferase, EC 2.7.4.10
   AMP + UTP <-> ADP + UDP  (cytosol)
   Genes: 948561.3.1179_17.peg

36. 5-Nucleotidase (AMP), EC 3.1.3.5
   AMP + H2O -> Adenosine + phosphate  (cytosol)
   Genes: SaO11_00039

37. Purine-Nucleoside Phosphorylase (Adenosine), EC 2.4.2.1
   Adenosine + phosphate <-> Adenine + alpha-D-Ribose 1-phosphate  (cytosol)
   Genes: SaO11_00095 or SaO11_01946

38. Purine-Nucleoside Phosphorylase (Xanthosine), EC 2.4.2.-, 2.4.2.1
   phosphate + xanthosine <-> alpha-D-Ribose 1-phosphate + Xanthine  (cytosol)
   Genes: SaO11_00095 or SaO11_01946

39. Ribonucleoside-Diphosphate Reductase (ADP), EC 1.17.4.1
   ADP + Reduced thioredoxin -> dADP + H2O + Oxidized thioredoxin  (cytosol)
   Genes: SaO11_00706 and SaO11_00708 and SaO11_00707

40. adenylate kinase (dATP)
   AMP + dATP <-> ADP + dADP  (cytosol)
   Genes: 948561.3.1179_17.peg

41. guanylate kinase (GMPdATP), EC 2.7.4.8
   dATP + GMP <-> dADP + GDP  (cytosol)
   Genes: SaO11_01093

42. Nucleoside-Diphosphate Kinase (ATP:dADP), EC 2.7.4.6
   ATP + dADP <-> ADP + dATP  (cytosol)
   Genes: SaO11_01342

43. ATP:AMP Phosphotransferase Ec:2.7.4.11
   ATP + dAMP(2-) <-> ADP + dADP  (cytosol)
   Genes: SaO11_02030

44. Ribonucleoside-Diphosphate Reductase (GDP), EC 1.17.4.1
   GDP + Reduced thioredoxin -> dGDP + H2O + Oxidized thioredoxin  (cytosol)
   Genes: SaO11_00708 and SaO11_00707 and SaO11_00706

45. adenylate kinase (dGTP)
   AMP + dGTP <-> ADP + dGDP  (cytosol)
   Genes: 948561.3.1179_17.peg

46. Deoxyguanylate Kinase (dGMP:ATP), EC 2.7.4.12, 2.7.4.13, 2.7.4.8
   ATP + dGMP <-> ADP + dGDP  (cytosol)
   Genes: SaO11_01093

47. Nucleoside-Diphosphate Kinase (ATP:dGDP), EC 2.7.4.6
   ATP + dGDP <-> ADP + dGTP  (cytosol)
   Genes: SaO11_01342

48. Ribonucleoside-Diphosphate Reductase (UDP), EC 1.17.4.1
   Reduced thioredoxin + UDP -> dUDP + H2O + Oxidized thioredoxin  (cytosol)
   Genes: SaO11_00706 and SaO11_00708 and SaO11_00707

49. ribonucleoside-triphosphate reductase (ATP), EC 1.17.4.2
   ATP + Reduced thioredoxin -> dATP + H2O + Oxidized thioredoxin  (cytosol)
   Genes: SaO11_02394

50. ribonucleoside-triphosphate reductase (GTP), EC 1.17.4.2
   GTP + Reduced thioredoxin -> dGTP + H2O + Oxidized thioredoxin  (cytosol)
   Genes: SaO11_02394

51. Thymidine Kinase (ATP:Thymidine), EC 2.7.1.145, 2.7.1.21
   ATP + Thymidine -> ADP + dTMP + H+  (cytosol)
   Genes: SaO11_01927

52. uridylate kinase (UMP), EC 2.7.4.22
   ATP + UMP -> ADP + UDP  (cytosol)

53. Adenylosuccinate Synthase, EC 6.3.4.4
   L-aspartate + GTP + IMP -> N6-(1,2-Dicarboxyethyl)-AMP + GDP + 2 H+ + phosphate  (cytosol)
   Genes: 948561.3.1335.peg

54. ITPcytidine 5-phosphotransferase, EC 2.7.4.14
   Cytidine + ITP(3-) -> CMP + H+ + IDP(3-)  (cytosol)
   Genes: SaO11_01350

55. Nucleoside-Diphosphate Kinase (ATP:IDP), EC 2.7.4.6
   ATP + IDP(3-) <-> ADP + ITP(3-)  (cytosol)
   Genes: SaO11_01342

56. Deoxyadenosine Kinase, EC 2.7.1.145, 2.7.1.74, 2.7.1.76
   ATP + 2-deoxyadenosine -> ADP + dAMP(2-) + H+  (cytosol)
   Genes: (SaO11_00536 or SaO11_00535) and (SaO11_00536 or SaO11_00535)

57. 5-Nucleotidase (dAMP), EC 3.1.3.5, 3.1.3.89
   dAMP(2-) + H2O -> 2-deoxyadenosine + phosphate  (cytosol)
   Genes: SaO11_00039

58. Guanylate Kinase (GMP:ATP), EC 2.7.4.8
   ATP + GMP <-> ADP + GDP  (cytosol)
   Genes: SaO11_01093

59. GMP Reductase, EC 1.7.1.7
   GMP + 2 H+ + NADPH -> IMP + NADP+ + Ammonium  (cytosol)
   Genes: 948561.3.180.peg

60. IMP Dehydrogenase, EC 1.1.1.205
   H2O + IMP + NAD+ -> H+ + NADH + Xanthosine 5-phosphate  (cytosol)
   Genes: 948561.3.1788_19.peg

61. GMP Synthase, EC 6.3.5.2
   ATP + L-glutamine + H2O + Xanthosine 5-phosphate -> AMP + L-glutamate + GMP + 2 H+ + Diphosphate  (cytosol)
   Genes: 948561.3.1789_17.peg

62. 5-Nucleotidase (GMP), EC 3.1.3.5
   GMP + H2O -> Guanosine + phosphate  (cytosol)
   Genes: SaO11_00039

63. Guanosine ribohydrolase, EC 3.2.2.1
   Guanosine + H2O -> Guanine + D-ribose  (cytosol)
   Genes: SaO11_00188

64. 5-Nucleotidase (XMP), EC 3.1.3.5
   H2O + Xanthosine 5-phosphate -> phosphate + xanthosine  (cytosol)
   Genes: SaO11_00039

65. Xanthosine hydrolase, EC 3.2.2.8
   H2O + xanthosine -> D-ribose + Xanthine  (cytosol)
   Genes: SaO11_00188

66. 5-Nucleotidase (dGMP), EC 3.1.3.5, 3.1.3.89
   dGMP + H2O -> Deoxyguanosine + phosphate  (cytosol)
   Genes: SaO11_00039

67. ATP:Deoxyguanosine 5-Phosphotransferase, EC 2.7.1.113
   ATP + Deoxyguanosine -> ADP + dGMP + H+  (cytosol)
   Genes: (SaO11_00535 or SaO11_00536) and (SaO11_00535 or SaO11_00536)

Genes: SaO11_00102, SaO11_00911, 948561.3.1179_17.peg, SaO11_02030, SaO11_00890, SaO11_01368, 948561.3.1335.peg, SaO11_01935, SaO11_01474, SaO11_01350, SaO11_00536, SaO11_00535, SaO11_01093, SaO11_00462, SaO11_01927, SaO11_00095, SaO11_01946, SaO11_01944, 948561.3.180.peg, 948561.3.1789_17.peg, SaO11_00188, 948561.3.1788_19.peg, SaO11_01342, 948561.3.1591_16.peg, SaO11_00039, SaO11_00706, SaO11_00708, SaO11_00707, SaO11_02394, 948561.3.2557_20.peg